Vitamin A metabolism in Mus musculus
Subsystem of Mus musculus (BaloniLab/iMiceBrain), a genome-scale metabolic model of Mus musculus. It holds 12 reactions and 27 genes.

- NAD+ + Retinol <-> H+ + NADH + Retinal in the cytoplasm. Retinol dehydrogenase (all-trans) (EC 1.1.1.1, 1.1.1.105), encoded by Rdh5 or Rdh7 or Rdh19 or Rdh9 or Rdh16 or Rdh16f2 or Rdh1. Rhea 21284, 21285; KEGG R02124; MetaNetX MNXR103439.
- NADP+ + Retinol -> H+ + NADPH + Retinal in the cytoplasm. Retinol dehydrogenase (all-trans,NADPH) (EC 1.1.1.-, 1.1.1.300), encoded by Rdh10 or Rdh13 or Rdh12 or Rdh11 or Sdr16c5 or Rdh14 or Rdh8. Rhea 25033, 25034; KEGG R08379; MetaNetX MNXR103440.
- NAD+ + 9-Cis-Retinol <-> H+ + NADH + All-Trans-Retinal in the cytoplasm. Retinol dehydrogenase (9-cis,NADH) (EC 1.1.1.315), encoded by Rdh5. MetaNetX MNXR103441.
- NADP+ + 9-Cis-Retinol -> H+ + NADPH + All-Trans-Retinal in the cytoplasm. Retinol dehydrogenase (9-cis,NADPH) (EC 1.1.1.-), encoded by Sdr16c5 or Rdh13 or Rdh12 or Rdh11 or Rdh14 or Rdh8. MetaNetX MNXR103442.
- NAD+ + 11-Cis-Retinol <-> H+ + NADH + 11-Cis-Retinal in the cytoplasm. Retinol dehydrogenase (11-cis,NADH) (EC 1.1.1.315), encoded by Rdh5. MetaNetX MNXR96889.
- NADP+ + 11-Cis-Retinol -> H+ + NADPH + 11-Cis-Retinal in the cytoplasm. Retinol dehydrogenase (11-cis,NADPH) (EC 1.1.1.-), encoded by Rdh13 or Rdh12 or Rdh11 or Rdh14 or Sdr16c5. MetaNetX MNXR96890.
- NADP+ + Retinol -> H+ + NADPH + Retinal in the endoplasmic_reticulum. NADP-Retinol Dehydrogenase, encoded by Rdh11 or Dhrs9 or Rdh8 or Rdh10 or Rdh12 or Dhrs3.
- Retinal <-> 13-Cis-Retinal in the endoplasmic_reticulum. RE2655, no gene assigned. MetaNetX MNXR103713.
- NAD+ + H2O + 13-Cis-Retinal <-> 2 H+ + NADH + All-Trans-Retinoate in the endoplasmic_reticulum. Retinal Dehydrogenase, no gene assigned. MetaNetX MNXR103783.
- All-Trans-Retinoate + Uridine-5'-Diphosphate-Glucuronate -> Uridine Diphosphate + Retinoyl Glucuronide in the endoplasmic_reticulum. UDP-glucuronosyltransferase 1-10 precursor, microsomal (EC 2.4.1.17), encoded by Ugt1a9 or Ugt1a10. MetaNetX MNXR105100.
- NAD+ + H2O + Retinal -> 2 H+ + NADH + All-Trans-Retinoate in the endoplasmic_reticulum. Retinal:NAD+ Oxidoreductase, encoded by Aldh1a2 or Aldh1a1.
- NAD+ + Retinol -> H+ + NADH + Retinal in the endoplasmic_reticulum. Alcohol Dehydrogenase, encoded by Hsd17b6 or Rdh5 or Adhfe1 or Sdr16c5 or Adh6b or Adh1 or Adh7 or Adh5 or Adh4.